2702.466 (emmamglass/bacterialvaginosis_interactions): Propanoate metabolism
Organism: Gardnerella vaginalis
5 reactions and 5 genes.
The model file names no subsystems; reactions are grouped by the subsystem or pathway that their identifiers have in BiGG, VMH, KEGG or MetaCyc, so a group may be only a fragment of its pathway.
The model names genes by KEGG entries, such as gva:HMPREF0424_0663. These are probably homologs, not this organism's own genes.

reaction | equation | compartment | EC | gene rule | PMID
rxn00741_c: 2-Hydroxybutyrate:NAD+ oxidoreductase | 2-Hydroxybutyrate + NAD <=> 2-Oxobutyrate + NADH + H+ | cytosol | 1.1.1.27 | gva:HMPREF0424_0663 or gvg:HMPREF0421_20527 | -
rxn35425_c: 2-Oxobutanoate formate lyase | CoA + 2-Oxobutyrate <=> Formate + Propionyl-CoA | cytosol | 2.3.1.-, 2.3.1.54 | gvg:HMPREF0421_20633 | -
rxn28107_c: PTAALT-RXN | Phosphate + Propionyl-CoA <=> Propionyl phosphate + CoA | cytosol | 2.3.1.-, 2.3.1.222, 2.3.1.8 | gvh:HMPREF9231_0975 | -
rxn28091_c: ATP:propanoate phosphotransferase | Propionate + ATP <=> ADP + Propionyl phosphate | cytosol | 2.7.2.1, 2.7.2.15 | gvh:HMPREF9231_0976 | -
rxn00258_c: Malonyl-Coa:Pyruvate Carboxytransferase | Pyruvate + Malonyl-CoA <=> Acetyl-CoA + Oxaloacetate | cytosol | 2.1.3.1 | - | -